Reactions with no subsystem in Salinispora arenicola (strain CNS-205) (part 1 of 6)
Subsystem of Path2Models BMID000000140763, a genome-scale metabolic model of Salinispora arenicola (strain CNS-205). It holds 772 reactions and 688 genes.

1. Cystathionine L-homocysteine-lyase (deaminating), EC 4.4.1.8
   H2O + cystathionine <-> homocysteine zwitterion + NH4(+) + pyruvate  (intracellular)
   Genes: Sare_2784

2. MNXR2930_i, EC 2.1.1.10
   H(+) + 2 L-methionine zwitterion <-> S-methyl-L-methionine zwitterion + homocysteine zwitterion  (intracellular)
   Genes: MetaCyc_GH66_2232_MONOMER

3. MNXR21402_i
   N-acetylmuramoyl-L-alanyl-D-isoglutaminyl-N-(β-D-asparatyl)-L-lysyl-D-alanine-diphosphoundecaprenyl-N-acetylglucosamine + NH4(+) <-> N-acetylmuramoyl-L-alanyl-D-isoglutaminyl-N-(β-D-asparaginyl)-L-lysyl-D-alanine-diphosphoundecaprenyl-N-acetylglucosamine + H2O  (intracellular)

4. MNXR62355_i, EC 2.4.1.129
   H(+) + a peptidoglycan dimer (tetrapeptide) + Undecaprenyl diphosphate <-> 2 N-acetylmuramoyl-L-alanyl-D-isoglutaminyl-N-(β-D-asparaginyl)-L-lysyl-D-alanine-diphosphoundecaprenyl-N-acetylglucosamine  (intracellular)
   Genes: MetaCyc_GH66_54_MONOMER or MetaCyc_GH66_3481_MONOMER

5. MNXR21404_i
   H(+) + N-acetylmuramoyl-L-alanyl-D-glutamyl-L-lysyl-D-alanine-diphosphoundecaprenyl-N-acetylglucosamine + NH4(+) <-> H(+) + N-acetylmuramoyl-L-alanyl-D-isoglutaminyl-L-lysyl-D-alanyl-diphosphoundecaprenyl-N-acetylglucosamine + H2O  (intracellular)

6. MNXR21403_i, EC 6.3.1.12
   H(+) + N-acetylmuramoyl-L-alanyl-D-isoglutaminyl-N-(β-D-asparatyl)-L-lysyl-D-alanine-diphosphoundecaprenyl-N-acetylglucosamine + ADP + phosphate <-> N-acetylmuramoyl-L-alanyl-D-isoglutaminyl-L-lysyl-D-alanyl-diphosphoundecaprenyl-N-acetylglucosamine + ATP + D-aspartate(1-)  (intracellular)

7. MNXR5580_i, EC 4.4.1.1
   NH4(+) + 2-oxobutanoate <-> L-homoserine zwitterion  (intracellular)
   Genes: MetaCyc_GH66_1181_MONOMER

8. RXN-14049
   L-homoserine zwitterion <-> H(+) + 2-aminobut-2-enoate: C4H6NO2 + H2O  (intracellular)
   Genes: MetaCyc_GH66_1181_MONOMER

9. RXN-14048
   L-cystathionine dizwitterion <-> H(+) + 2-aminobut-2-enoate: C4H6NO2 + L-cysteine zwitterion  (intracellular)
   Genes: MetaCyc_GH66_1181_MONOMER

10. O3-acetyl-L-serine:thiosulfate 2-amino-2-carboxyethyltransferase (reducing, L-cysteine-forming), EC 2.5.1.47, 2.5.1.49, 4.2.99.8
   H(+) + thioredoxin + trioxidosulfanidosulfate(1-) + O-acetyl-L-serine zwitterion <-> thioredoxin disulfide + acetate + L-cysteine zwitterion + HSO(3)(-)  (intracellular)
   Genes: Sare_0366 or Sare_0991 or Sare_4509 or Sare_4585

11. citrate oxaloacetate-lyase (forming acetate from the pro-S carboxymethyl group of citrate), EC 4.1.3.6
   citrate <-> acetate + oxaloacetate  (intracellular)
   Genes: Sare_0669 or Sare_2921 or Sare_0511 or Sare_2284

12. MNXR32316_i, EC 2.1.1.152
   H(+) + S-adenosyl-L-homocysteine + acetate + precorrin-6A <-> precorrin-5(8-) + S-adenosyl-L-methionine + H2O  (intracellular)
   Genes: MetaCyc_GH66_2739_MONOMER

13. MNXR36762_i, EC 2.1.1.201
   H(+) + 5-methoxy-2-methyl-3-octaprenylhydroquinone + S-adenosyl-L-homocysteine <-> S-adenosyl-L-methionine + 6-methoxy-2-octaprenylhydroquinone  (intracellular)
   Genes: MetaCyc_GH66_4519_MONOMER

14. MNXR36761_i, EC 1.14.13.-
   H2O + NADP(+) + 6-methoxy-2-octaprenylhydroquinone <-> H(+) + 2-methoxy-6-(all-trans-octaprenyl)phenol + dioxygen + NADPH  (intracellular)

15. MNXR62055_i, EC 1.14.-.-
   H2O + 3-demethylubiquinol-8 + an oxidized electron acceptor <-> 5-methoxy-2-methyl-3-octaprenylhydroquinone + AH2 + dioxygen  (intracellular)

16. succinate:acceptor oxidoreductase, EC 1.3.99.1
   AH2 + fumarate(2-) <-> succinate(2-) + an oxidized electron acceptor  (intracellular)
   Genes: Sare_1705 or Sare_1706 or Sare_1707 or Sare_4150 or Sare_4151 or MetaCyc_GH66_585_MONOMER or MetaCyc_GH66_1733_MONOMER or MetaCyc_GH66_1735_MONOMER or MetaCyc_GH66_1734_MONOMER or MetaCyc_GH66_4200_MONOMER

17. MNXR62680_i, EC 1.3.99.-
   AH2 + (2E)-3-[(3aS,4S,5R,7aS)-5-hydroxy-7a-methyl-1-oxo-octahydro-1H-inden-4-yl]prop-2-enoyl-CoA <-> 5-hydroxy-3-[(3aS,4S,5R,7aS)-7a-methyl-1,5-dioxo-octahydro-1H-inden-4-yl]propanoyl-CoA + an oxidized electron acceptor  (intracellular)
   Genes: MetaCyc_GH66_2847_MONOMER

18. MNXR22342_i, EC 1.1.1.145
   H(+) + NADPH + 3-[(3aS,4S,7aS)-7a-methyl-1,5-dioxo-octahydro-1H-inden-4-yl]propanoyl-CoA <-> 5-hydroxy-3-[(3aS,4S,5R,7aS)-7a-methyl-1,5-dioxo-octahydro-1H-inden-4-yl]propanoyl-CoA + NADP(+)  (intracellular)

19. MNXR62516_i, EC 1.2.1.-
   H(+) + H(+) + apo-4'-lycopenoate + NADPH <-> apo-4'-lycopenal + H2O + NADP(+)  (intracellular)
   Genes: MetaCyc_GH66_246_MONOMER or MetaCyc_GH66_909_MONOMER or MetaCyc_GH66_911_MONOMER or MetaCyc_GH66_1539_MONOMER or MetaCyc_GH66_1654_MONOMER or MetaCyc_GH66_1771_MONOMER or MetaCyc_GH66_2835_MONOMER or MetaCyc_GH66_3949_MONOMER or MetaCyc_GH66_4048_MONOMER

20. aldehyde:NADP+ oxidoreductase, EC 1.2.1.4, 1.2.1.5
   H2O + aldehyde + NADP(+) <-> 2 H(+) + NADPH + fatty acid anion  (intracellular)
   Genes: MetaCyc_GH66_246_MONOMER or MetaCyc_GH66_909_MONOMER or MetaCyc_GH66_911_MONOMER or MetaCyc_GH66_1539_MONOMER or MetaCyc_GH66_1654_MONOMER or MetaCyc_GH66_1771_MONOMER or MetaCyc_GH66_2835_MONOMER or MetaCyc_GH66_3949_MONOMER or MetaCyc_GH66_4048_MONOMER

21. MNXR63417_i, EC 3.1.2.14
   H2O + acyl-[acyl-carrier protein] <-> fatty acid anion + holo-[acyl-carrier protein]  (intracellular)
   Genes: MetaCyc_GH66_1292_MONOMER

22. Monocarboxylic acid amide amidohydrolase, EC 3.5.1.4
   H2O + monocarboxylic acid amide <-> H(+) + NH4(+) + fatty acid anion  (intracellular)
   Genes: MetaCyc_GH66_878_MONOMER or MetaCyc_GH66_3941_MONOMER

23. MNXR64184_i, EC 3.1.1.13
   H2O + steryl ester <-> H(+) + fatty acid anion + sterol  (intracellular)
   Genes: MetaCyc_GH66_221_MONOMER

24. MNXR61866_i, EC 2.5.1.26
   fatty acid anion + 1-alkyl-glycerone 3-phosphate <-> 1-acylglycerone 3-phosphate + fatty alcohol  (intracellular)
   Genes: MetaCyc_GH66_2807_MONOMER

25. MNXR61872_i, EC 3.5.1.14
   H2O + an N-acylated aliphatic-L-amino acid <-> fatty acid anion + an aliphatic L-amino acid  (intracellular)
   Genes: MetaCyc_GH66_790_MONOMER

26. MNXR26789_i, EC 3.5.1.109
   H2O + N-acyl-sphingosylphosphocholine <-> sphingosylphosphocholine(1+) + fatty acid anion  (intracellular)

27. MNXR63220_i, EC 1.2.1.3
   H2O + fatty aldehyde + NAD(+) <-> H(+) + NADH(2-) + fatty acid anion  (intracellular)
   Genes: MetaCyc_GH66_784_MONOMER

28. Alkanal,reduced-FMN:oxygen oxidoreductase (1-hydroxylating, luminescing), EC 1.14.14.3
   2 H(+) + H2O + hnu + flavin mononucleotide + fatty acid anion <-> FMNH2 + aldehyde + dioxygen  (intracellular)
   Genes: MetaCyc_GH66_86_MONOMER or MetaCyc_GH66_1422_MONOMER or MetaCyc_GH66_1572_MONOMER or MetaCyc_GH66_2349_MONOMER or MetaCyc_GH66_2524_MONOMER or MetaCyc_GH66_2831_MONOMER or MetaCyc_GH66_2864_MONOMER or MetaCyc_GH66_3152_MONOMER or MetaCyc_GH66_4321_MONOMER

29. RCH2NH2:oxygen oxidoreductase(deaminating)(flavin-containing), EC 1.4.3.10, 1.4.3.12, 1.4.3.21, 1.4.3.22, 1.4.3.4, 1.4.3.5, 1.4.3.8
   H2O + dioxygen + an alkylamine <-> H(+) + NH4(+) + hydrogen peroxide + aldehyde  (intracellular)
   Genes: MetaCyc_GH66_291_MONOMER or MetaCyc_GH66_2361_MONOMER or MetaCyc_GH66_3835_MONOMER

30. alcohol:azurin oxidoreductase, EC 1.1.9.1
   a primary alcohol + an oxidized azurin <-> aldehyde + a reduced azurin  (intracellular)
   Genes: MetaCyc_GH66_471_MONOMER or MetaCyc_GH66_648_MONOMER or MetaCyc_GH66_1056_MONOMER or MetaCyc_GH66_2133_MONOMER or MetaCyc_GH66_2146_MONOMER or MetaCyc_GH66_2432_MONOMER or MetaCyc_GH66_2441_MONOMER or MetaCyc_GH66_2832_MONOMER or MetaCyc_GH66_2860_MONOMER or MetaCyc_GH66_2957_MONOMER or MetaCyc_GH66_3451_MONOMER or MetaCyc_GH66_3677_MONOMER or MetaCyc_GH66_3929_MONOMER or MetaCyc_GH66_4122_MONOMER or MetaCyc_GH66_4410_MONOMER or MetaCyc_GH66_4903_MONOMER

31. MNXR37386_i, EC 1.1.2.7
   2 an oxidized cytochrome cL + a primary alcohol <-> 2 a reduced cytochrome cL + aldehyde  (intracellular)
   Genes: MetaCyc_GH66_471_MONOMER or MetaCyc_GH66_648_MONOMER or MetaCyc_GH66_1056_MONOMER or MetaCyc_GH66_2133_MONOMER or MetaCyc_GH66_2146_MONOMER or MetaCyc_GH66_2432_MONOMER or MetaCyc_GH66_2441_MONOMER or MetaCyc_GH66_2832_MONOMER or MetaCyc_GH66_2860_MONOMER or MetaCyc_GH66_2957_MONOMER or MetaCyc_GH66_3451_MONOMER or MetaCyc_GH66_3677_MONOMER or MetaCyc_GH66_3929_MONOMER or MetaCyc_GH66_4122_MONOMER or MetaCyc_GH66_4410_MONOMER or MetaCyc_GH66_4903_MONOMER

32. MNXR37387_i, EC 1.1.2.8
   a primary alcohol + 2 an oxidized cytochrome c550 <-> aldehyde + 2 a reduced cytochrome c550  (intracellular)
   Genes: MetaCyc_GH66_471_MONOMER or MetaCyc_GH66_648_MONOMER or MetaCyc_GH66_1056_MONOMER or MetaCyc_GH66_2133_MONOMER or MetaCyc_GH66_2146_MONOMER or MetaCyc_GH66_2432_MONOMER or MetaCyc_GH66_2441_MONOMER or MetaCyc_GH66_2832_MONOMER or MetaCyc_GH66_2860_MONOMER or MetaCyc_GH66_2957_MONOMER or MetaCyc_GH66_3451_MONOMER or MetaCyc_GH66_3677_MONOMER or MetaCyc_GH66_3929_MONOMER or MetaCyc_GH66_4122_MONOMER or MetaCyc_GH66_4410_MONOMER or MetaCyc_GH66_4903_MONOMER

33. primary_alcohol:NADP+ oxidoreductase, EC 1.1.1.2, 1.1.1.71
   H(+) + aldehyde + NADPH <-> NADP(+) + a primary alcohol  (intracellular)
   Genes: MetaCyc_GH66_471_MONOMER or MetaCyc_GH66_648_MONOMER or MetaCyc_GH66_1056_MONOMER or MetaCyc_GH66_2133_MONOMER or MetaCyc_GH66_2146_MONOMER or MetaCyc_GH66_2432_MONOMER or MetaCyc_GH66_2441_MONOMER or MetaCyc_GH66_2832_MONOMER or MetaCyc_GH66_2860_MONOMER or MetaCyc_GH66_2957_MONOMER or MetaCyc_GH66_3451_MONOMER or MetaCyc_GH66_3677_MONOMER or MetaCyc_GH66_3929_MONOMER or MetaCyc_GH66_4122_MONOMER or MetaCyc_GH66_4410_MONOMER or MetaCyc_GH66_4903_MONOMER

34. MNXR62107_i, EC 1.8.1.-
   H2O + NAD(+) + a primary alcohol <-> H(+) + NADH(2-) + alkyl hydroperoxide  (intracellular)
   Genes: MetaCyc_GH66_101_MONOMER or MetaCyc_GH66_555_MONOMER or MetaCyc_GH66_1023_MONOMER or MetaCyc_GH66_3647_MONOMER or MetaCyc_GH66_4572_MONOMER or MetaCyc_GH66_4869_MONOMER

35. 2-Propyn-1-al:NAD+ oxidoreductase, EC 1.2.1.3
   H2O + prop-2-ynal + NAD(+) <-> 2 H(+) + NADH(2-) + propynoate  (intracellular)
   Genes: Sare_0238 or Sare_0771 or Sare_0895 or Sare_2802

36. pyruvate:NAD+ 2-oxidoreductase (CoA-acetylating), EC 1.2.1.-, 1.2.1.51, 1.2.4.1, 1.8.1.4, 2.3.1.12
   CoA + pyruvate + NAD(+) <-> NADH(2-) + CO(2) + acetyl-CoA(4-)  (intracellular)
   Genes: Sare_0107 or Sare_0108 or Sare_0109 or Sare_0782 or Sare_1114 or Sare_2238 or Sare_2239 or Sare_2240 or Sare_2669 or Sare_2670 or Sare_3551 or Sare_3613 or MetaCyc_GH66_3588_MONOMER

37. Acetyl-CoA:carbon-dioxide ligase (ADP-forming), EC 6.4.1.2
   acetyl-CoA(4-) + Carboxybiotin-carboxyl-carrier protein <-> malonyl-CoA(5-) + Holo-[carboxylase]  (intracellular)
   Genes: Sare_0031 or Sare_2687 or Sare_2688 or Sare_2689 or Sare_0792

38. biotin-carboxyl-carrier-protein:carbon-dioxide ligase (ADP-forming), EC 6.3.4.14
   ATP + bicarbonate + Holo-[carboxylase] <-> Carboxybiotin-carboxyl-carrier protein + ADP + phosphate  (intracellular)
   Genes: Sare_0031 or Sare_0792 or Sare_2687 or Sare_2688 or Sare_2689

39. MNXR22346_i, EC 3.1.2.-
   H2O + 3-[(3aS,4S,5R,7aS)-5-hydroxy-7a-methyl-1-oxo-octahydro-1H-inden-4-yl]-3-oxopropanoyl-CoA <-> H(+) + 3-[(3aS,4S,5R,7aS)-5-hydroxy-7a-methyl-1-oxo-octahydro-1H-indene-4-carboxylate + acetyl-CoA(4-)  (intracellular)

40. MNXR19386_i, EC 2.3.1.180
   CoA + CO(2) + an acetoacetyl-[acp] <-> acetyl-CoA(4-) + a malonyl-[acp]  (intracellular)
   Genes: MetaCyc_GH66_494_MONOMER or MetaCyc_GH66_2062_MONOMER or MetaCyc_GH66_2101_MONOMER or MetaCyc_GH66_2186_MONOMER or MetaCyc_GH66_4750_MONOMER

41. MNXR37413_i, EC 2.3.1.41
   a 3-oxo-pimelyl-[acp] methyl ester + CO(2) + holo-[acyl-carrier protein] <-> a glutaryl-[acp] methyl ester + a malonyl-[acp]  (intracellular)
   Genes: MetaCyc_GH66_3660_MONOMER

42. MNXR21508_i, EC 1.3.1.10
   H(+) + an enoylglutaryl-[acp] methyl ester + NADPH <-> a glutaryl-[acp] methyl ester + NADP(+)  (intracellular)

43. RXN-14023
   glycolaldehyde + H(+) + NADPH <-> ethylene glycol + NADP(+)  (intracellular)
   Genes: MetaCyc_GH66_246_MONOMER or MetaCyc_GH66_909_MONOMER or MetaCyc_GH66_911_MONOMER or MetaCyc_GH66_1539_MONOMER or MetaCyc_GH66_1654_MONOMER or MetaCyc_GH66_1771_MONOMER or MetaCyc_GH66_2835_MONOMER or MetaCyc_GH66_3949_MONOMER or MetaCyc_GH66_4048_MONOMER

44. MNXR62581_i, EC 1.6.5.2
   H(+) + plastoquinone-9 + NADPH <-> plastoquinol-9 + NADP(+)  (intracellular)

45. MNXR26753_i, EC 1.10.3.9
   2 plastoquinol-9 + dioxygen <-> 2 plastoquinone-9 + 2 H2O + 4 hnu  (intracellular)
   Genes: MetaCyc_GH66_478_MONOMER or MetaCyc_GH66_659_MONOMER or MetaCyc_GH66_720_MONOMER

46. MNXR19616_i, EC 1.1.1.100
   H(+) + NADPH + a 3-oxoacyl-[acp] <-> NADP(+) + a (3R)-3-hydroxyacyl-[acyl-carrier protein]  (intracellular)

47. MNXR19611_i, EC 4.2.1.59
   H2O + a trans-2-enoyl-[acyl-carrier protein] <-> a (3R)-3-hydroxyacyl-[acyl-carrier protein]  (intracellular)

48. MNXR20331_i, EC 1.3.1.10
   H(+) + a trans-2-enoyl-[acyl-carrier protein] + NADPH <-> NADP(+) + a 2,3,4-saturated fatty acyl-[acp]  (intracellular)

49. MNXR20330_i, EC 1.3.1.9
   H(+) + NADH(2-) + a trans-2-enoyl-[acyl-carrier protein] <-> a 2,3,4-saturated fatty acyl-[acp] + NAD(+)  (intracellular)

50. MNXR36837_i, EC 2.3.1.41
   CO(2) + a 3-oxoacyl-[acp] + holo-[acyl-carrier protein] <-> a 2,3,4-saturated fatty acyl-[acp] + a malonyl-[acp]  (intracellular)
   Genes: MetaCyc_GH66_494_MONOMER or MetaCyc_GH66_1078_MONOMER or MetaCyc_GH66_2062_MONOMER or MetaCyc_GH66_2101_MONOMER or MetaCyc_GH66_2186_MONOMER or MetaCyc_GH66_4750_MONOMER or MetaCyc_GH66_3660_MONOMER

51. MNXR37931_i
   a cis-Δ3-decenoyl-[acp] + a malonyl-[acp] <-> a 3-oxo-cis-Δ5-dodecenoyl-[acp] + CO(2) + holo-[acyl-carrier protein]  (intracellular)
   Genes: MetaCyc_GH66_494_MONOMER or MetaCyc_GH66_2062_MONOMER or MetaCyc_GH66_2101_MONOMER or MetaCyc_GH66_2186_MONOMER or MetaCyc_GH66_4750_MONOMER

52. MNXR24130_i, EC 1.1.1.100
   H(+) + a 3-oxo-cis-Δ5-dodecenoyl-[acp] + NADPH <-> a 3R-hydroxy cis Δ5-dodecenoyl-[acp] + NADP(+)  (intracellular)

53. MNXR24131_i, EC 4.2.1.59
   a trans-Δ3-cis-Δ5-dodecenoyl-[acp] + H2O <-> a 3R-hydroxy cis Δ5-dodecenoyl-[acp]  (intracellular)

54. MNXR3146_i, EC 1.1.1.86
   H(+) + (S)-2-hydroxy-2-ethyl-3-oxobutanoate + NADPH <-> (2R,3R)-2,3-dihydroxy-3-methylpentanoate + NADP(+)  (intracellular)
   Genes: MetaCyc_GH66_1145_MONOMER

55. MNXR32099_i, EC 1.3.1.54
   H(+) + NADPH + precorrin-6A <-> NADP(+) + precorrin-6B  (intracellular)

56. MNXR22425_i, EC 1.14.13.-
   H2O + NADP(+) + erythronolide B <-> H(+) + 6-deoxyerythronolide B + dioxygen + NADPH  (intracellular)

57. MNXR61940_i, EC 2.3.1.94
   12 H(+) + 6 NADPH + propanoyl-CoA + 6 (S)-methylmalonyl-CoA <-> 7 CoA + 6 CO(2) + H2O + 6-deoxyerythronolide B + 6 NADP(+)  (intracellular)
   Genes: MetaCyc_GH66_561_MONOMER

58. 3-methyl-2-oxobutanoate:[dihydrolipoyllysine-residue (2-methylpropanoyl)transferase] lipoyllysine 2-oxidoreductase (decarboxylating, acceptor-2-methylpropanoylating), EC 1.2.4.4
   H(+) + 3-methyl-2-oxobutanoate + Enzyme N6-(lipoyl)lysine <-> CO(2) + [Dihydrolipoyllysine-residue (2-methylpropanoyl)transferase] S-(2-methylpropanoyl)dihydrolipoyllysine  (intracellular)
   Genes: Sare_3610

59. (S)-3-Methyl-2-oxopentanoate:[dihydrolipoyllysine-residue (2-methylpropanoyl)transferase] lipoyllysine 2-oxidoreductase (decarboxylating, acceptor-2-methylpropanoylating), EC 1.2.4.4
   H(+) + (S)-3-methyl-2-oxovalerate + Enzyme N6-(lipoyl)lysine <-> CO(2) + [Dihydrolipoyllysine-residue (2-methylpropanoyl)transferase] S-(2-methylbutanoyl)dihydrolipoyllysine  (intracellular)
   Genes: Sare_3610

60. 4-methyl-2-oxopentanoate:[dihydrolipoyllysine-residue (2-methylpropanoyl)transferase] lipoyllysine 2-oxidoreductase (decarboxylating, acceptor-2-methylpropanoylating), EC 1.2.4.4
   H(+) + 4-methyl-2-oxopentanoate + Enzyme N6-(lipoyl)lysine <-> CO(2) + [Dihydrolipoyllysine-residue (2-methylpropanoyl)transferase] S-(3-methylbutanoyl)dihydrolipoyllysine  (intracellular)
   Genes: Sare_3610

61. 2-Oxoglutarate dehydrogenase complex, EC 1.2.1.52, 1.2.4.2, 1.8.1.4, 2.3.1.61
   CoA + 2-oxoglutarate + NAD(+) <-> NADH(2-) + CO(2) + succinyl-CoA(5-)  (intracellular)
   Genes: Sare_0645 or Sare_0646 or Sare_0782 or Sare_3551 or Sare_3552 or Sare_4070

62. 2-oxoglutarate:[dihydrolipoyllysine-residue succinyltransferase]-lipoyllysine 2-oxidoreductase (decarboxylating, acceptor-succinylating), EC 1.2.4.2
   2 H(+) + 2-oxoglutarate + Enzyme N6-(lipoyl)lysine <-> CO(2) + [Dihydrolipoyllysine-residue succinyltransferase] S-succinyldihydrolipoyllysine  (intracellular)
   Genes: Sare_0645 or Sare_0646 or Sare_0782 or Sare_3551 or Sare_3552 or Sare_4070

63. RXN-13158.c, EC 1.1.1.85
   NAD(+) + (2R,3S)-3-isopropylmalate(2-) <-> NADH(2-) + CO(2) + 4-methyl-2-oxopentanoate  (intracellular)
   Genes: Sare_1129 or MetaCyc_GH66_1149_MONOMER

64. MNXR20554_i, EC 1.2.4.4
   (S)-3-methyl-2-oxovalerate + an [apo BCAA dehydrogenase E2 protein] N6-lipoyl-L-lysine <-> [lipoamide acyltransferase] N6-S-[2-methylbutanoyl]dihydrolipoyl-L-lysine + CO(2)  (intracellular)
   Genes: MetaCyc_GH66_2272_MONOMER

65. MNXR37192_i, EC 2.3.1.168
   2-methylbutanoyl-CoA + an [apo BCAA dehydrogenase E2 protein] N6-dihydrolipoyl-L-lysine <-> [lipoamide acyltransferase] N6-S-[2-methylbutanoyl]dihydrolipoyl-L-lysine + CoA  (intracellular)

66. MNXR64061_i, EC 6.4.1.3
   H(+) + 2-carboxyl-cerotoyl-CoA <-> hexacosanoyl-CoA + CO(2)  (intracellular)
   Genes: MetaCyc_GH66_35_MONOMER or MetaCyc_GH66_3663_MONOMER

67. MNXR63788_i, EC 2.3.1.41
   H(+) + a palmitoyl-[acp] + malonyl-CoA <-> a 3-oxo-stearoyl-[acp] + CoA + CO(2)  (intracellular)
   Genes: MetaCyc_GH66_1085_MONOMER or MetaCyc_GH66_1270_MONOMER or MetaCyc_GH66_1271_MONOMER or MetaCyc_GH66_1272_MONOMER or MetaCyc_GH66_2061_MONOMER or MetaCyc_GH66_2104_MONOMER or MetaCyc_GH66_2211_MONOMER or MetaCyc_GH66_2707_MONOMER or MetaCyc_GH66_2710_MONOMER or MetaCyc_GH66_2716_MONOMER or MetaCyc_GH66_2717_MONOMER or MetaCyc_GH66_3187_MONOMER or MetaCyc_GH66_3188_MONOMER or MetaCyc_GH66_3190_MONOMER or MetaCyc_GH66_3192_MONOMER or MetaCyc_GH66_3662_MONOMER or MetaCyc_GH66_5011_MONOMER or MetaCyc_GH66_3660_MONOMER

68. RXN3O-1803
   a palmitoyl-[acp] + a malonyl-[acp] <-> a 3-oxo-stearoyl-[acp] + CO(2) + holo-[acyl-carrier protein]  (intracellular)
   Genes: MetaCyc_GH66_1085_MONOMER or MetaCyc_GH66_1270_MONOMER or MetaCyc_GH66_1271_MONOMER or MetaCyc_GH66_1272_MONOMER or MetaCyc_GH66_2061_MONOMER or MetaCyc_GH66_2104_MONOMER or MetaCyc_GH66_2211_MONOMER or MetaCyc_GH66_2707_MONOMER or MetaCyc_GH66_2710_MONOMER or MetaCyc_GH66_2716_MONOMER or MetaCyc_GH66_2717_MONOMER or MetaCyc_GH66_3187_MONOMER or MetaCyc_GH66_3188_MONOMER or MetaCyc_GH66_3190_MONOMER or MetaCyc_GH66_3192_MONOMER or MetaCyc_GH66_3662_MONOMER or MetaCyc_GH66_5011_MONOMER

69. MNXR23932_i, EC 1.1.1.100
   H(+) + a 3-oxo-stearoyl-[acp] + NADPH <-> a (R)-3-hydroxystearoyl-[acp] + NADP(+)  (intracellular)

70. MNXR23933_i, EC 4.2.1.59
   a trans-octadec-2-enoyl-[acp] + H2O <-> a (R)-3-hydroxystearoyl-[acp]  (intracellular)

71. MNXR1262_i
   H(+) + cobalt-precorrin-6A + NADPH <-> cobalt-precorrin-6B + NADP(+)  (intracellular)

72. MNXR17541_i, EC 2.1.1.-
   H(+) + S-adenosyl-L-homocysteine + cobalt-precorrin-7 <-> S-adenosyl-L-methionine + cobalt-precorrin-6B  (intracellular)

73. MNXR1632_i, EC 2.1.1.64
   H(+) + S-adenosyl-L-homocysteine + ubiquinol-8 <-> S-adenosyl-L-methionine + 3-demethylubiquinol-8  (intracellular)

74. MNXR57541_i, EC 2.1.1.221
   H(+) + S-adenosyl-L-homocysteine + N1-methylguanine9 in tRNA <-> guanine9 in tRNA + S-adenosyl-L-methionine  (intracellular)
   Genes: MetaCyc_GH66_1220_MONOMER

75. MNXR57540_i, EC 2.1.1.228
   H(+) + S-adenosyl-L-homocysteine + N1-methylguanine37 in tRNA <-> guanine37 in tRNA + S-adenosyl-L-methionine  (intracellular)
   Genes: MetaCyc_GH66_1220_MONOMER

76. MNXR19361_i, EC 2.1.1.77
   H(+) + S-adenosyl-L-homocysteine + a protein L-β-isoaspartate α-methyl ester <-> S-adenosyl-L-methionine + a [protein]-L-β-isoaspartate  (intracellular)
   Genes: MetaCyc_GH66_4975_MONOMER or MetaCyc_GH66_616_MONOMER or MetaCyc_GH66_3365_MONOMER or MetaCyc_GH66_4447_MONOMER

77. S-adenosyl-L-methionine:tRNA 5-methylaminomethyl-2-thiouridine methyltransferase, EC 2.1.1.61
   H(+) + S-adenosyl-L-homocysteine + tRNA containing 5-methylaminomethyl-2-thiouridylate <-> S-adenosyl-L-methionine + a tRNA containing 5-aminomethyl-2-thiouridine  (intracellular)
   Genes: MetaCyc_GH66_1127_MONOMER

78. MNXR9219_i, EC 2.1.1.196
   2 H(+) + S-adenosyl-L-methionine + cobalt-precorrin-7 <-> CO(2) + S-adenosyl-L-homocysteine + cobalt-precorrin-8x  (intracellular)

79. MNXR37818_i
   cobalt-precorrin-8x <-> cobyrinate  (intracellular)
   Genes: MetaCyc_GH66_2733_MONOMER

80. MNXR63614_i, EC 6.3.5.11
   2 H2O + 2 ATP + 2 L-glutamine zwitterion + cobyrinate <-> 3 H(+) + 2 ADP + 2 L-glutamate + 2 phosphate + cob(II)yrinic acid a,c diamide(4-)  (intracellular)
   Genes: MetaCyc_GH66_1947_MONOMER or MetaCyc_GH66_2740_MONOMER or MetaCyc_GH66_5166_MONOMER

81. MNXR62101_i, EC 1.16.8.1
   3 H(+) + flavin mononucleotide + 2 cob(I)yrinate a,c-diamide <-> FMNH2 + 2 cob(II)yrinic acid a,c diamide(4-)  (intracellular)
   Genes: MetaCyc_GH66_5022_MONOMER

82. MNXR23444_i, EC 1.14.99.40
   H(+) + NADH(2-) + FMNH2 + dioxygen <-> 5,6-dimethylbenzimidazole + D-erythrose 4-phosphate(2-) + unknown + NAD(+)  (intracellular)
   Genes: MetaCyc_GH66_5022_MONOMER

83. MNXR62675_i, EC 1.2.1.-
   H(+) + NADH(2-) + propanoyl-CoA <-> CoA + NAD(+) + propanal  (intracellular)
   Genes: MetaCyc_GH66_3947_MONOMER

84. MNXR61460_i, EC 1.2.1.27
   H(+) + NADH(2-) + bicarbonate + propanoyl-CoA <-> CoA + H2O + 2-methyl-3-oxopropanoate + NAD(+)  (intracellular)
   Genes: MetaCyc_GH66_3250_MONOMER

85. MNXR62331_i, EC 1.2.1.27
   H(+) + NADH(2-) + bicarbonate + propanoyl-CoA <-> CoA + H2O + NAD(+) + (S)-methylmalonate semialdehyde  (intracellular)

86. RXN-14056
   (R)-methylmalonate-semialdehyde <-> (S)-methylmalonate semialdehyde  (intracellular)

87. RXN-13872
   NAD(+) <-> cyclic ADP-ribose: C15H20N5O13P2 + nicotinamide  (intracellular)

88. RXN-13873
   cyclic ADP-ribose: C15H20N5O13P2 + H2O <-> ADP-D-ribose + H(+)  (intracellular)

89. MNXR61938_i, EC 6.5.1.2
   DNA + NAD(+) + (deoxynucleotides)(m) <-> AMP + beta-nicotinamide D-ribonucleotide + (deoxynucleotides)(m)  (intracellular)
   Genes: MetaCyc_GH66_1129_MONOMER

90. MNXR37261_i, EC 1.14.13.83
   H2O + NAD(+) + precorrin-3B <-> H(+) + NADH(2-) + precorrin-3A(7-) + dioxygen  (intracellular)
   Genes: MetaCyc_GH66_4133_MONOMER

91. MNXR22349_i
   NADH(2-) + H2O <-> (6R)-6beta-hydroxy-1,4,5,6-tetrahydronicotinamide adenine dinucleotide  (intracellular)

92. MNXR22348_i
   NADH(2-) + H2O <-> (6S)-6beta-hydroxy-1,4,5,6-tetrahydronicotinamide adenine dinucleotide  (intracellular)

93. NADH:acceptor oxidoreductase, EC 1.6.99.3, 1.6.99.5
   H(+) + NADH(2-) + an oxidized electron acceptor <-> AH2 + NAD(+)  (intracellular)
   Genes: MetaCyc_GH66_4507_MONOMER or MetaCyc_GH66_4508_MONOMER or MetaCyc_GH66_4509_MONOMER or MetaCyc_GH66_4511_MONOMER or MetaCyc_GH66_4513_MONOMER or MetaCyc_GH66_4515_MONOMER or MetaCyc_GH66_4517_MONOMER or MetaCyc_GH66_470_MONOMER or MetaCyc_GH66_473_MONOMER or MetaCyc_GH66_480_MONOMER or MetaCyc_GH66_481_MONOMER or MetaCyc_GH66_482_MONOMER or MetaCyc_GH66_725_MONOMER or MetaCyc_GH66_726_MONOMER or MetaCyc_GH66_727_MONOMER or MetaCyc_GH66_3494_MONOMER or MetaCyc_GH66_4504_MONOMER or MetaCyc_GH66_4505_MONOMER or MetaCyc_GH66_4506_MONOMER or MetaCyc_GH66_4510_MONOMER or MetaCyc_GH66_4512_MONOMER or MetaCyc_GH66_4514_MONOMER or MetaCyc_GH66_4516_MONOMER or MetaCyc_GH66_4777_MONOMER

94. donor:hydrogen-peroxide oxidoreductase, EC 1.11.1.16, 1.11.1.21, 1.11.1.7
   2 H2O + an oxidized electron acceptor <-> hydrogen peroxide + AH2  (intracellular)
   Genes: MetaCyc_GH66_2192_MONOMER

95. ammonia:acceptor oxidoreductase, EC 1.7.99.1
   AH2 + hydroxylamine <-> NH4(+) + H2O + an oxidized electron acceptor  (intracellular)
   Genes: MetaCyc_GH66_4676_MONOMER

96. MNXR62396_i, EC 1.97.1.-
   2 H2O + chlorite + an oxidized electron acceptor <-> H(+) + perchlorate + AH2  (intracellular)
   Genes: MetaCyc_GH66_196_MONOMER

97. Chlorite:acceptor oxidoreductase, EC 1.97.1.1
   H(+) + H2O + chlorite + an oxidized electron acceptor <-> AH2 + chlorate  (intracellular)

98. MNXR63289_i
   H(+) + 2-acetyllactate + an oxidized electron acceptor <-> CO(2) + butane-2,3-dione + AH2  (intracellular)

99. MNXR62255_i
   2 H(+) + ascorbate + an oxidized electron acceptor <-> AH2 + Ascorbate radical  (intracellular)

100. MNXR62038_i, EC 1.1.99.-
   chloroacetaldehyde + AH2 <-> 2-chloroethanol + an oxidized electron acceptor  (intracellular)

101. MNXR62777_i, EC 1.3.99.-
   H(+) + AH2 + N-methylmyosmine <-> (S)-nicotine + an oxidized electron acceptor  (intracellular)

102. MNXR56691_i, EC 1.5.99.4
   (S)-6-hydroxynicotinium(1+) + AH2 <-> (S)-nicotine + H2O + an oxidized electron acceptor  (intracellular)
   Genes: MetaCyc_GH66_207_MONOMER

103. MNXR62780_i
   H2O + an oxidized electron acceptor + 4-oxo-4-(pyridin-3-yl)butanoate <-> AH2 + 4-(6-hydroxypyridin-3-yl)-4-oxobutanoate  (intracellular)

104. MNXR62455_i
   AH2 + 3-(cyclohexa-1,3-dien-1-yl)-2-oxopropanoate <-> an oxidized electron acceptor + 3-[(1S)-cyclohex-3-en-1-yl)]-2-oxopropanoate  (intracellular)

105. MNXR62454_i
   AH2 + prephenate <-> dehydroprephenate + an oxidized electron acceptor  (intracellular)

106. MNXR21674_i
   H(+) + dehydroprephenate <-> CO(2) + H2O + 3-(cyclohexa-1,3-dien-1-yl)-2-oxopropanoate  (intracellular)

107. MNXR64084_i, EC 2.3.1.41
   a cis-delta15-C34:1-[acp] + a malonyl-[acp] <-> a cis-delta17-3-oxo-C36:1-[acp] + CO(2) + holo-[acyl-carrier protein]  (intracellular)
   Genes: MetaCyc_GH66_3660_MONOMER

108. MNXR37887_i, EC 3.1.2.14
   H2O + a palmitoyl-[acp] <-> H(+) + palmitate + holo-[acyl-carrier protein]  (intracellular)
   Genes: MetaCyc_GH66_1292_MONOMER

109. MNXR37325_i, EC 3.1.2.14
   H2O + a myristoyl-[acp] <-> myristate + holo-[acyl-carrier protein]  (intracellular)
   Genes: MetaCyc_GH66_1292_MONOMER

110. MNXR36854_i, EC 3.1.2.14
   H2O + an oleoyl-[acp] <-> oleate + holo-[acyl-carrier protein]  (intracellular)
   Genes: MetaCyc_GH66_1292_MONOMER

111. MNXR37890_i, EC 3.1.2.14
   H(+) + cis-vaccenate + holo-[acyl-carrier protein] <-> a cis-vaccenoyl-[acp] + H2O  (intracellular)
   Genes: MetaCyc_GH66_1292_MONOMER

112. MNXR23894_i
   H(+) + a cis-vaccen-2-enoyl-[acp] + NADPH <-> a cis-vaccenoyl-[acp] + NADP(+)  (intracellular)

113. MNXR62701_i
   H(+) + NADPH + selenodiglutathione(2-) <-> H(+) + NADP(+) + glutathione + glutathioselenol(1-)  (intracellular)

114. MNXR62703_i
   H(+) + NADPH + glutathioselenol(1-) <-> NADP(+) + glutathione + hydrogen selenide  (intracellular)

115. MNXR62674_i, EC 1.8.4.9
   3 H(+) + selenous acid + AMP + glutathione disulfide(2-) <-> 2 H(+) + adenosine 5'-phosphoselenate + 2 glutathione  (intracellular)

116. MNXR23659_i, EC 2.3.2.2
   hypoglycin A + glutathione <-> hypoglycin B + L-cysteinylglycine  (intracellular)
   Genes: MetaCyc_GH66_2644_MONOMER

117. n-alkanal:NADP+ 2-oxidoreductase, EC 1.3.1.74
   H(+) + a 2-alkenal + NADPH <-> an n-alkanal + NADP(+)  (intracellular)
   Genes: MetaCyc_GH66_116_MONOMER or MetaCyc_GH66_1423_MONOMER or MetaCyc_GH66_2548_MONOMER

118. RXN-13991
   a 7,8-dihydroxy-long-chain acyl-[acp]: + dioxygen + a reduced flavodoxin <-> 7-oxoheptanoyl-[acyl-carrier-protein]: + an n-alkanal + 2 H2O + an oxidized flavodoxin  (intracellular)

119. RXN-13834
   acyl-[acyl-carrier protein] + 2 a reduced flavodoxin + 3 dioxygen <-> a pimelyl-[acp] + an n-alkanal + 2 an oxidized flavodoxin + 3 H2O + H(+)  (intracellular)

120. RXN-13837
   7-oxoheptanoyl-[acyl-carrier-protein]: + an oxidized flavodoxin + H2O <-> a pimelyl-[acp] + a reduced flavodoxin + H(+)  (intracellular)

121. MNXR21513_i, EC 3.1.1.85
   H(+) + a pimelyl-[acp] + methanol <-> a pimelyl-[acp] methyl ester + H2O  (intracellular)

122. MNXR21512_i, EC 1.3.1.10
   H(+) + an enoylpimelyl-[acp] methyl ester + NADPH <-> a pimelyl-[acp] methyl ester + NADP(+)  (intracellular)